enterocyte_VMH_v2 (Anna-cell/mimeco): Nucleotide Salvage Pathway
Organism: Homo sapiens
48 reactions and 34 genes.
The model file names no subsystems; reactions are grouped by the subsystem or pathway that their identifiers have in BiGG, VMH, KEGG or MetaCyc, so a group may be only a fragment of its pathway.

- ATP(4-) + AMP <-> 2 ADP in the cytosol. adenylate kinase (EC 2.7.4.3), encoded by AK7 or AK1 or AK5 or AK5.
- AMP + GTP <-> ADP + GDP in the cytosol. adentylate kinase (GTP) (EC 2.7.4.10, 2.7.4.4), encoded by AK5 or AK5.
- H2O + ADPribose -> 2 H+ + AMP + alpha-D-Ribose 5-phosphate in the cytosol. ADPribose diphosphatase (EC 3.6.1.13), encoded by NUDT5.
- ATP(4-) + CMP <-> ADP + CDP in the cytosol. cytidylate kinase (CMP) (EC 2.7.4.14, 2.7.4.25), encoded by CMPK1.
- ATP(4-) + CDP <-> ADP + CTP in the cytosol. nucleoside-diphosphate kinase (ATP:CDP) (EC 2.7.4.6), encoded by NME3 or NME7 or (NME2 and NME1) or NME7 or NME6 or (NME2 and NME1).
- ATP(4-) + dCMP <-> ADP + dCDP in the cytosol. cytidylate kinase (dCMP) (EC 2.7.4.13, 2.7.4.14, 2.7.4.25), encoded by CMPK1.
- ATP(4-) + dCDP <-> ADP + dCTP in the cytosol. nucleoside-diphosphate kinase (ATP:dCDP) (EC 2.7.4.6), encoded by NME3 or (NME2 and NME1) or NME6 or NME7 or NME7 or (NME2 and NME1).
- ATP(4-) + dGMP <-> ADP + dGDP in the cytosol. deoxyguanylate kinase (dGMP:ATP) (EC 2.7.4.12, 2.7.4.13, 2.7.4.8), encoded by GUK1.
- ATP(4-) + dGDP <-> ADP + dGTP in the cytosol. nucleoside-diphosphate kinase (ATP:dGDP) (EC 2.7.4.6), encoded by NME3 or (NME2 and NME1) or NME6 or NME7 or NME7 or (NME2 and NME1).
- ATP(4-) + GDP <-> ADP + GTP in the cytosol. nucleoside-diphosphate kinase (ATP:GDP) (EC 2.7.4.6), encoded by NME3 or NME6 or (NME2 and NME1) or NME7 or (NME2 and NME1) or NME7.
- ATP(4-) + UDP <-> ADP + UTP in the cytosol. nucleoside-diphosphate kinase (ATP:UDP) (EC 2.7.4.6), encoded by NME3 or NME7 or (NME2 and NME1) or NME6 or (NME2 and NME1) or NME7.
- H2O + dCMP -> phosphate + Deoxycytidine in the cytosol. 5'-nucleotidase (dCMP) (EC 3.1.3.5, 3.1.3.89), encoded by NT5C1B or NT5C or NT5C1B.
- H+ + H2O + Deoxycytidine -> Ammonium + Deoxyuridine in the cytosol. deoxycytidine deaminase (EC 3.5.4.5), encoded by CDA or AICDA.
- phosphate + Deoxyuridine <-> Uracil + 2-Deoxy-D-ribose 1-phosphate in the cytosol. deoxyuridine phosphorylase (EC 2.4.2.1, 2.4.2.2, 2.4.2.3), encoded by PNP or UPP2.
- phosphate + 2-deoxyadenosine <-> Adenine + 2-Deoxy-D-ribose 1-phosphate in the cytosol. purine-nucleoside phosphorylase (Deoxyadenosine) (EC 2.4.2.1), encoded by PNP.
- phosphate + Deoxyguanosine <-> 2-Deoxy-D-ribose 1-phosphate + Guanine in the cytosol. purine-nucleoside phosphorylase (Deoxyguanosine) (EC 2.4.2.1, 2.4.2.4), encoded by PNP.
- phosphate + Deoxyinosine <-> 2-Deoxy-D-ribose 1-phosphate + Hypoxanthine in the cytosol. purine-nucleoside phosphorylase (Deoxyinosine) (EC 2.4.2.1, 2.4.2.4), encoded by PNP.
- phosphate + Thymidine <-> Thymine + 2-Deoxy-D-ribose 1-phosphate in the cytosol. thymidine phosphorylase (EC 2.4.2.2, 2.4.2.4), encoded by TYMP.
- 5-Phospho-alpha-D-ribose 1-diphosphate + Hypoxanthine -> Diphosphate + IMP in the cytosol. hypoxanthine phosphoribosyltransferase (Hypoxanthine) (EC 2.4.2.8), encoded by HPRT1.
- H2O + IMP -> phosphate + Inosine in the cytosol. 5'-nucleotidase (IMP) (EC 3.1.3.5, 3.1.3.99), encoded by NT5C2 or NT5C1B or NT5C1B.
- ATP(4-) + Inosine -> H+ + ADP + IMP in the cytosol. insosine kinase (EC 2.7.1.73), no gene assigned.
- phosphate + Inosine <-> Hypoxanthine + alpha-D-Ribose 1-phosphate in the cytosol. purine-nucleoside phosphorylase (Inosine) (EC 2.4.2.1, 2.4.2.15), encoded by PNP.
- phosphate + Adenosine <-> Adenine + alpha-D-Ribose 1-phosphate in the cytosol. purine-nucleoside phosphorylase (Adenosine) (EC 2.4.2.1), encoded by PNP.
- Adenine + 5-Phospho-alpha-D-ribose 1-diphosphate -> AMP + Diphosphate in the cytosol. adenine phosphoribosyltransferase (EC 2.4.2.7, 2.4.2.8), encoded by APRT.
- phosphate + Guanosine <-> Guanine + alpha-D-Ribose 1-phosphate in the cytosol. purine-nucleoside phosphorylase (Guanosine) (EC 2.4.2.1, 2.4.2.15), encoded by PNP.
- H+ + H2O + Guanine -> Ammonium + Xanthine in the cytosol. guanine deaminase (EC 3.5.4.3), encoded by GDA.
- 5-Phospho-alpha-D-ribose 1-diphosphate + Guanine -> Diphosphate + GMP in the cytosol. guanine phosphoribosyltransferase (EC 2.4.2.22, 2.4.2.7, 2.4.2.8), encoded by HPRT1.
- ATP(4-) + GMP <-> ADP + GDP in the cytosol. guanylate kinase (GMP:ATP) (EC 2.7.4.8), encoded by GUK1.
- H2O + GMP -> phosphate + Guanosine in the cytosol. 5'-nucleotidase (GMP) (EC 3.1.3.5), no gene assigned.
- phosphate + Uridine <-> Uracil + alpha-D-Ribose 1-phosphate in the cytosol. pyrimidine-nucleoside phosphorylase (uracil) (EC 2.4.2.2, 2.4.2.3), encoded by UPP1 or UPP2 or UPP1.
- H2O + CMP -> phosphate + Cytidine in the cytosol. 5'-nucleotidase (CMP) (EC 3.1.3.5, 3.1.3.91), encoded by NT5C3A.
- H+ + H2O + Cytidine -> Ammonium + Uridine in the cytosol. cytidine deaminase (EC 3.5.4.5), encoded by CDA or AICDA.
- ATP(4-) + Cytidine -> H+ + ADP + CMP in the cytosol. ATPcytidine 5-phosphotransferase (EC 2.7.1.213, 2.7.1.48), encoded by UCK2 or UCK1.
- H2O + AMP -> phosphate + Adenosine in the cytosol. 5'-nucleotidase (AMP) (EC 3.1.3.5), no gene assigned.
- H+ + H2O + Adenosine -> Inosine + Ammonium in the cytosol. Adenosine deaminase (EC 3.5.4.4), encoded by ADA.
- ATP(4-) + Adenosine -> H+ + ADP + AMP in the cytosol. adenosine kinase (EC 2.7.1.20, 2.7.1.74), encoded by ADK or ADK.
- ADP + Reduced thioredoxin -> H2O + dADP + Oxidized thioredoxin in the cytosol. ribonucleoside-diphosphate reductase (ADP) (EC 1.17.4.1), encoded by RRM1 and RRM2.
- ATP(4-) + dADP <-> ADP + dATP in the cytosol. nucleoside-diphosphate kinase (ATP:dADP) (EC 2.7.4.6), encoded by NME3 or (NME2 and NME1) or NME6 or NME7 or NME7 or (NME2 and NME1).
- UDP + Reduced thioredoxin -> H2O + dUDP + Oxidized thioredoxin in the cytosol. ribonucleoside-diphosphate reductase (UDP) (EC 1.17.4.1), encoded by RRM1 and RRM2.
- ATP(4-) + dUDP <-> ADP + dUTP in the cytosol. nucleoside-diphosphate kinase (ATP:dUDP) (EC 2.7.4.6), encoded by NME3 or (NME2 and NME1) or NME6 or NME7 or NME7 or (NME2 and NME1).
- H2O + dUTP -> H+ + Diphosphate + dUMP in the cytosol. dUTP diphosphatase (EC 3.6.1.-, 3.6.1.23, 3.6.1.9), no gene assigned.
- dUMP + 5,10-Methylenetetrahydrofolate -> 7,8-Dihydrofolate + dTMP in the cytosol. thymidylate synthase (EC 2.1.1.45), encoded by TYMS.
- ATP(4-) + dTMP <-> ADP + dTDP in the cytosol. dTMP kinase (EC 2.7.4.12, 2.7.4.13, 2.7.4.9), encoded by DTYMK.
- ATP(4-) + dTDP <-> ADP + dTTP in the cytosol. nucleoside-diphosphate kinase (ATP:dTDP) (EC 2.7.4.6), encoded by NME3 or (NME2 and NME1) or NME6 or NME7 or NME7 or (NME2 and NME1).
- H2O + dTMP -> phosphate + Thymidine in the cytosol. 5'-nucleotidase (dTMP) (EC 3.1.3.35, 3.1.3.5, 3.1.3.89), encoded by NT5C.
- ATP(4-) + Thymidine -> H+ + ADP + dTMP in the cytosol. thymidine kinase (ATP:thymidine) (EC 2.7.1.145, 2.7.1.21), encoded by TK2 or TK1.
- ATP(4-) + UMP <-> ADP + UDP in the cytosol. UMP kinase (EC 2.7.4.14, 2.7.4.22, 2.7.4.4), encoded by CMPK1.
- H2O + UMP -> phosphate + Uridine in the cytosol. 5'-nucleotidase (UMP) (EC 3.1.3.5), no gene assigned.

Genes: ADA, AK7, AK1, AK5, ADK, NUDT5, APRT, CDA, AICDA, UCK2, UCK1, CMPK1, GUK1, DTYMK, PNP, UPP2, GDA, HPRT1, NME3, NME6, NME2, NME1, NME7, NT5C2, NT5C1B, NT5C, NT5C3A, UPP1, RRM1, RRM2, TK2, TK1, TYMP, TYMS